One subsystem of model_alt (HerbertYao/algal-pcFBA), a genome-scale metabolic model of Chlamydomonas reinhardtii: 244 reactions and 44 genes (part 4 of 4).

reaction | equation | compartment | EC | gene rule | PMID
phospholipid: diacylglycerol acyltransferase (18:1(9Z)) | 1,2-Diacyl-sn-glycerol (1-(11Z)-octadecenoyl,2-(9Z)-octadecenoyl, 18:1(11Z)/18:1(9Z)) + 1,2-di-(9Z)-octadecenoyl-sn-glycerol 3-phosphate + 4.2735 enzyme_PLDAGAT18111Z1819Z1819Z4 → 1-octadec-9-enoyl-sn-glycerol 3-phosphate + Triacylglycerol (18:1(11Z)/18:1(9Z)/18:1(9Z)) + 4.2735 enzyme_PLDAGAT18111Z1819Z1819Z4_rev | cytosol | - | Cre02.g106400.t1.1 [Cre02.g106400] | -
phospholipid: diacylglycerol acyltransferase (18:1(9Z)) | 1,2-Diacyl-sn-glycerol (1-(9Z)-octadecenoyl,2-(11Z)-octadecenoyl, 18:1(9Z)/18:1(11Z)) + 1,2-di-(9Z)-octadecenoyl-sn-glycerol 3-phosphate + 4.2735 enzyme_PLDAGAT1819Z18111Z1819Z4 → 1-octadec-9-enoyl-sn-glycerol 3-phosphate + Triacylglycerol (18:1(9Z)/18:1(11Z)/18:1(9Z)) + 4.2735 enzyme_PLDAGAT1819Z18111Z1819Z4_rev | cytosol | - | Cre02.g106400.t1.1 [Cre02.g106400] | -
phospholipid: diacylglycerol acyltransferase (18:1(9Z)) | 1,2-Diacyl-sn-glycerol (1,2-di-(9Z)-octadecenoyl, 18:1(9Z)/18:1(9Z)) + 1,2-di-(9Z)-octadecenoyl-sn-glycerol 3-phosphate + 4.2735 enzyme_PLDAGAT1819Z1819Z1819Z4 → 1-octadec-9-enoyl-sn-glycerol 3-phosphate + Triacylglycerol (18:1(9Z)/18:1(9Z)/18:1(9Z)) + 4.2735 enzyme_PLDAGAT1819Z1819Z1819Z4_rev | cytosol | - | Cre02.g106400.t1.1 [Cre02.g106400] | -
phospholipid: diacylglycerol acyltransferase (16:0) | 1,2-Diacyl-sn-glycerol (1,2-di-(9Z)-octadecenoyl, 18:1(9Z)/18:1(9Z)) + 1-(11Z)-octadecenoyl,2-hexadecanoyl-sn-glycerol 3-phosphate + 4.2735 enzyme_PLDAGAT1819Z1819Z1601 → 1-octadec-11-enoyl-sn-glycerol 3-phosphate + Triacylglycerol (18:1(9Z)/18:1(9Z)/16:0) + 4.2735 enzyme_PLDAGAT1819Z1819Z1601_rev | cytosol | - | Cre02.g106400.t1.1 [Cre02.g106400] | -
phospholipid: diacylglycerol acyltransferase (16:0) | 1,2-Diacyl-sn-glycerol (1,2-di-(9Z)-octadecenoyl, 18:1(9Z)/18:1(9Z)) + 1-(9Z)-octadecenoyl,2-hexadecanoyl-sn-glycerol 3-phosphate + 4.2735 enzyme_PLDAGAT1819Z1819Z1602 → 1-octadec-9-enoyl-sn-glycerol 3-phosphate + Triacylglycerol (18:1(9Z)/18:1(9Z)/16:0) + 4.2735 enzyme_PLDAGAT1819Z1819Z1602_rev | cytosol | - | Cre02.g106400.t1.1 [Cre02.g106400] | -
phospholipid: diacylglycerol acyltransferase (18:1(11Z)) | 1,2-Diacyl-sn-glycerol (1,2-di-(9Z)-octadecenoyl, 18:1(9Z)/18:1(9Z)) + 1-hexadecanoyl,2-(11Z)-octadecenoyl-sn-glycerol 3-phosphate + 4.2735 enzyme_PLDAGAT1819Z1819Z18111Z1 → 1-hexadecanoyl-sn-glycerol 3-phosphate + Triacylglycerol (18:1(9Z)/18:1(9Z)/18:1(11Z)) + 4.2735 enzyme_PLDAGAT1819Z1819Z18111Z1_rev | cytosol | - | Cre02.g106400.t1.1 [Cre02.g106400] | -
1-hexadecanoyl-sn-glycerol 3-phosphate O-acyltransferase ((9Z)-C18:1) (CoA substrate) | 1-hexadecanoyl-sn-glycerol 3-phosphate + (9Z)-octadecenoyl-coa + 4.2735 enzyme_AGPATCOA1601819Z → CoA + 1-hexadecanoyl,2-(9Z)-octadecenoyl-sn-glycerol 3-phosphate + 4.2735 enzyme_AGPATCOA1601819Z_rev | cytosol | - | Cre09.g398289.t1.1 [Cre09.g398289] | -
phosphatidate phosphatase (16:0/18:1(9Z)) | H2O + 1-hexadecanoyl,2-(9Z)-octadecenoyl-sn-glycerol 3-phosphate → 1,2-Diacyl-sn-glycerol (1-hexadecanoyl,2-(9Z)-octadecenoyl, 16:0/18:1(9Z)) + Phosphate | cytosol | - | - | -
diacylglycerol kinase (16:0/18:1(9Z)) | 1,2-Diacyl-sn-glycerol (1-hexadecanoyl,2-(9Z)-octadecenoyl, 16:0/18:1(9Z)) + ATP + 4.2735 enzyme_DAGK1601819Z → ADP + H+ + 1-hexadecanoyl,2-(9Z)-octadecenoyl-sn-glycerol 3-phosphate + 4.2735 enzyme_DAGK1601819Z_rev | cytosol | - | Cre07.g312400.t1.1 [Cre07.g312400] or Cre07.g325550.t1.1 [Cre07.g325550] | -
phospholipid: diacylglycerol acyltransferase (18:1(9Z)) | 1,2-Diacyl-sn-glycerol (1-hexadecanoyl,2-(11Z)-octadecenoyl, 16:0/18:1(11Z)) + 1-hexadecanoyl,2-(9Z)-octadecenoyl-sn-glycerol 3-phosphate + 4.2735 enzyme_PLDAGAT16018111Z1819Z1 → 1-hexadecanoyl-sn-glycerol 3-phosphate + Triacylglycerol (16:0/18:1(11Z)/18:1(9Z)) + 4.2735 enzyme_PLDAGAT16018111Z1819Z1_rev | cytosol | - | Cre02.g106400.t1.1 [Cre02.g106400] | -
phospholipid: diacylglycerol acyltransferase (18:1(9Z)) | 1,2-Diacyl-sn-glycerol (1-hexadecanoyl,2-(9Z)-octadecenoyl, 16:0/18:1(9Z)) + 1-hexadecanoyl,2-(9Z)-octadecenoyl-sn-glycerol 3-phosphate + 4.2735 enzyme_PLDAGAT1601819Z1819Z1 → 1-hexadecanoyl-sn-glycerol 3-phosphate + Triacylglycerol (16:0/18:1(9Z)/18:1(9Z)) + 4.2735 enzyme_PLDAGAT1601819Z1819Z1_rev | cytosol | - | Cre02.g106400.t1.1 [Cre02.g106400] | -
phospholipid: diacylglycerol acyltransferase (18:1(9Z)) | 1,2-Diacyl-sn-glycerol (1-octadecanoyl,2-(9Z)-octadecenoyl, 18:0/18:1(9Z)) + 1-hexadecanoyl,2-(9Z)-octadecenoyl-sn-glycerol 3-phosphate + 4.2735 enzyme_PLDAGAT1801819Z1819Z1 → 1-hexadecanoyl-sn-glycerol 3-phosphate + Triacylglycerol (18:0/18:1(9Z)/18:1(9Z)) + 4.2735 enzyme_PLDAGAT1801819Z1819Z1_rev | cytosol | - | Cre02.g106400.t1.1 [Cre02.g106400] | -
phospholipid: diacylglycerol acyltransferase (18:1(9Z)) | 1,2-Diacyl-sn-glycerol (1,2-di-(11Z)-octadecenoyl, 18:1(11Z)/18:1(11Z)) + 1-hexadecanoyl,2-(9Z)-octadecenoyl-sn-glycerol 3-phosphate + 4.2735 enzyme_PLDAGAT18111Z18111Z1819Z1 → 1-hexadecanoyl-sn-glycerol 3-phosphate + Triacylglycerol (18:1(11Z)/18:1(11Z)/18:1(9Z)) + 4.2735 enzyme_PLDAGAT18111Z18111Z1819Z1_rev | cytosol | - | Cre02.g106400.t1.1 [Cre02.g106400] | -
phospholipid: diacylglycerol acyltransferase (18:1(9Z)) | 1,2-Diacyl-sn-glycerol (1-(11Z)-octadecenoyl,2-(9Z)-octadecenoyl, 18:1(11Z)/18:1(9Z)) + 1-hexadecanoyl,2-(9Z)-octadecenoyl-sn-glycerol 3-phosphate + 4.2735 enzyme_PLDAGAT18111Z1819Z1819Z1 → 1-hexadecanoyl-sn-glycerol 3-phosphate + Triacylglycerol (18:1(11Z)/18:1(9Z)/18:1(9Z)) + 4.2735 enzyme_PLDAGAT18111Z1819Z1819Z1_rev | cytosol | - | Cre02.g106400.t1.1 [Cre02.g106400] | -
phospholipid: diacylglycerol acyltransferase (18:1(9Z)) | 1,2-Diacyl-sn-glycerol (1-(9Z)-octadecenoyl,2-(11Z)-octadecenoyl, 18:1(9Z)/18:1(11Z)) + 1-hexadecanoyl,2-(9Z)-octadecenoyl-sn-glycerol 3-phosphate + 4.2735 enzyme_PLDAGAT1819Z18111Z1819Z1 → 1-hexadecanoyl-sn-glycerol 3-phosphate + Triacylglycerol (18:1(9Z)/18:1(11Z)/18:1(9Z)) + 4.2735 enzyme_PLDAGAT1819Z18111Z1819Z1_rev | cytosol | - | Cre02.g106400.t1.1 [Cre02.g106400] | -
phospholipid: diacylglycerol acyltransferase (18:1(9Z)) | 1,2-Diacyl-sn-glycerol (1,2-di-(9Z)-octadecenoyl, 18:1(9Z)/18:1(9Z)) + 1-hexadecanoyl,2-(9Z)-octadecenoyl-sn-glycerol 3-phosphate + 4.2735 enzyme_PLDAGAT1819Z1819Z1819Z1 → 1-hexadecanoyl-sn-glycerol 3-phosphate + Triacylglycerol (18:1(9Z)/18:1(9Z)/18:1(9Z)) + 4.2735 enzyme_PLDAGAT1819Z1819Z1819Z1_rev | cytosol | - | Cre02.g106400.t1.1 [Cre02.g106400] | -
phospholipid: diacylglycerol acyltransferase (16:0) | 1,2-Diacyl-sn-glycerol (1-hexadecanoyl,2-(9Z)-octadecenoyl, 16:0/18:1(9Z)) + 1-(11Z)-octadecenoyl,2-hexadecanoyl-sn-glycerol 3-phosphate + 4.2735 enzyme_PLDAGAT1601819Z1601 → 1-octadec-11-enoyl-sn-glycerol 3-phosphate + Triacylglycerol (16:0/18:1(9Z)/16:0) + 4.2735 enzyme_PLDAGAT1601819Z1601_rev | cytosol | - | Cre02.g106400.t1.1 [Cre02.g106400] | -
phospholipid: diacylglycerol acyltransferase (16:0) | 1,2-Diacyl-sn-glycerol (1-hexadecanoyl,2-(9Z)-octadecenoyl, 16:0/18:1(9Z)) + 1-(9Z)-octadecenoyl,2-hexadecanoyl-sn-glycerol 3-phosphate + 4.2735 enzyme_PLDAGAT1601819Z1602 → 1-octadec-9-enoyl-sn-glycerol 3-phosphate + Triacylglycerol (16:0/18:1(9Z)/16:0) + 4.2735 enzyme_PLDAGAT1601819Z1602_rev | cytosol | - | Cre02.g106400.t1.1 [Cre02.g106400] | -
phospholipid: diacylglycerol acyltransferase (18:1(11Z)) | 1,2-Diacyl-sn-glycerol (1-hexadecanoyl,2-(9Z)-octadecenoyl, 16:0/18:1(9Z)) + 1-hexadecanoyl,2-(11Z)-octadecenoyl-sn-glycerol 3-phosphate + 4.2735 enzyme_PLDAGAT1601819Z18111Z1 → 1-hexadecanoyl-sn-glycerol 3-phosphate + Triacylglycerol (16:0/18:1(9Z)/18:1(11Z)) + 4.2735 enzyme_PLDAGAT1601819Z18111Z1_rev | cytosol | - | Cre02.g106400.t1.1 [Cre02.g106400] | -
phospholipid: diacylglycerol acyltransferase (18:1(11Z)) | 1,2-Diacyl-sn-glycerol (1-hexadecanoyl,2-(9Z)-octadecenoyl, 16:0/18:1(9Z)) + 1-(11Z)-octadecenoyl,2-(11Z)-octadecenoyl-sn-glycerol 3-phosphate + 4.2735 enzyme_PLDAGAT1601819Z18111Z2 → 1-octadec-11-enoyl-sn-glycerol 3-phosphate + Triacylglycerol (16:0/18:1(9Z)/18:1(11Z)) + 4.2735 enzyme_PLDAGAT1601819Z18111Z2_rev | cytosol | - | Cre02.g106400.t1.1 [Cre02.g106400] | -
phospholipid: diacylglycerol acyltransferase (18:1(11Z)) | 1,2-Diacyl-sn-glycerol (1-hexadecanoyl,2-(9Z)-octadecenoyl, 16:0/18:1(9Z)) + 1-(9Z)-octadecenoyl,2-(11Z)-octadecenoyl-sn-glycerol 3-phosphate + 4.2735 enzyme_PLDAGAT1601819Z18111Z3 → 1-octadec-9-enoyl-sn-glycerol 3-phosphate + Triacylglycerol (16:0/18:1(9Z)/18:1(11Z)) + 4.2735 enzyme_PLDAGAT1601819Z18111Z3_rev | cytosol | - | Cre02.g106400.t1.1 [Cre02.g106400] | -
phospholipid: diacylglycerol acyltransferase (18:1(9Z)) | 1,2-Diacyl-sn-glycerol (1-hexadecanoyl,2-(9Z)-octadecenoyl, 16:0/18:1(9Z)) + 1-octadecanoyl,2-(9Z)-octadecenoyl-sn-glycerol 3-phosphate + 4.2735 enzyme_PLDAGAT1601819Z1819Z2 → 1-octadecanoyl-sn-glycerol 3-phosphate + Triacylglycerol (16:0/18:1(9Z)/18:1(9Z)) + 4.2735 enzyme_PLDAGAT1601819Z1819Z2_rev | cytosol | - | Cre02.g106400.t1.1 [Cre02.g106400] | -
1-octadecanoyl-sn-glycerol 3-phosphate O-acyltransferase ((9Z)-C18:1) (CoA substrate) | 1-octadecanoyl-sn-glycerol 3-phosphate + (9Z)-octadecenoyl-coa + 4.2735 enzyme_AGPATCOA1801819Z → CoA + 1-octadecanoyl,2-(9Z)-octadecenoyl-sn-glycerol 3-phosphate + 4.2735 enzyme_AGPATCOA1801819Z_rev | cytosol | - | Cre09.g398289.t1.1 [Cre09.g398289] | -
phosphatidate phosphatase (18:0/18:1(9Z)) | H2O + 1-octadecanoyl,2-(9Z)-octadecenoyl-sn-glycerol 3-phosphate → 1,2-Diacyl-sn-glycerol (1-octadecanoyl,2-(9Z)-octadecenoyl, 18:0/18:1(9Z)) + Phosphate | cytosol | - | - | -
diacylglycerol kinase (18:0/18:1(9Z)) | 1,2-Diacyl-sn-glycerol (1-octadecanoyl,2-(9Z)-octadecenoyl, 18:0/18:1(9Z)) + ATP + 4.2735 enzyme_DAGK1801819Z → ADP + H+ + 1-octadecanoyl,2-(9Z)-octadecenoyl-sn-glycerol 3-phosphate + 4.2735 enzyme_DAGK1801819Z_rev | cytosol | - | Cre07.g312400.t1.1 [Cre07.g312400] or Cre07.g325550.t1.1 [Cre07.g325550] | -
phospholipid: diacylglycerol acyltransferase (18:1(9Z)) | 1,2-Diacyl-sn-glycerol (1-hexadecanoyl,2-(11Z)-octadecenoyl, 16:0/18:1(11Z)) + 1-octadecanoyl,2-(9Z)-octadecenoyl-sn-glycerol 3-phosphate + 4.2735 enzyme_PLDAGAT16018111Z1819Z2 → 1-octadecanoyl-sn-glycerol 3-phosphate + Triacylglycerol (16:0/18:1(11Z)/18:1(9Z)) + 4.2735 enzyme_PLDAGAT16018111Z1819Z2_rev | cytosol | - | Cre02.g106400.t1.1 [Cre02.g106400] | -
phospholipid: diacylglycerol acyltransferase (18:1(9Z)) | 1,2-Diacyl-sn-glycerol (1-octadecanoyl,2-(9Z)-octadecenoyl, 18:0/18:1(9Z)) + 1-octadecanoyl,2-(9Z)-octadecenoyl-sn-glycerol 3-phosphate + 4.2735 enzyme_PLDAGAT1801819Z1819Z2 → 1-octadecanoyl-sn-glycerol 3-phosphate + Triacylglycerol (18:0/18:1(9Z)/18:1(9Z)) + 4.2735 enzyme_PLDAGAT1801819Z1819Z2_rev | cytosol | - | Cre02.g106400.t1.1 [Cre02.g106400] | -
phospholipid: diacylglycerol acyltransferase (18:1(9Z)) | 1,2-Diacyl-sn-glycerol (1,2-di-(11Z)-octadecenoyl, 18:1(11Z)/18:1(11Z)) + 1-octadecanoyl,2-(9Z)-octadecenoyl-sn-glycerol 3-phosphate + 4.2735 enzyme_PLDAGAT18111Z18111Z1819Z2 → 1-octadecanoyl-sn-glycerol 3-phosphate + Triacylglycerol (18:1(11Z)/18:1(11Z)/18:1(9Z)) + 4.2735 enzyme_PLDAGAT18111Z18111Z1819Z2_rev | cytosol | - | Cre02.g106400.t1.1 [Cre02.g106400] | -
phospholipid: diacylglycerol acyltransferase (18:1(9Z)) | 1,2-Diacyl-sn-glycerol (1-(11Z)-octadecenoyl,2-(9Z)-octadecenoyl, 18:1(11Z)/18:1(9Z)) + 1-octadecanoyl,2-(9Z)-octadecenoyl-sn-glycerol 3-phosphate + 4.2735 enzyme_PLDAGAT18111Z1819Z1819Z2 → 1-octadecanoyl-sn-glycerol 3-phosphate + Triacylglycerol (18:1(11Z)/18:1(9Z)/18:1(9Z)) + 4.2735 enzyme_PLDAGAT18111Z1819Z1819Z2_rev | cytosol | - | Cre02.g106400.t1.1 [Cre02.g106400] | -
phospholipid: diacylglycerol acyltransferase (18:1(9Z)) | 1,2-Diacyl-sn-glycerol (1-(9Z)-octadecenoyl,2-(11Z)-octadecenoyl, 18:1(9Z)/18:1(11Z)) + 1-octadecanoyl,2-(9Z)-octadecenoyl-sn-glycerol 3-phosphate + 4.2735 enzyme_PLDAGAT1819Z18111Z1819Z2 → 1-octadecanoyl-sn-glycerol 3-phosphate + Triacylglycerol (18:1(9Z)/18:1(11Z)/18:1(9Z)) + 4.2735 enzyme_PLDAGAT1819Z18111Z1819Z2_rev | cytosol | - | Cre02.g106400.t1.1 [Cre02.g106400] | -
phospholipid: diacylglycerol acyltransferase (18:1(9Z)) | 1,2-Diacyl-sn-glycerol (1,2-di-(9Z)-octadecenoyl, 18:1(9Z)/18:1(9Z)) + 1-octadecanoyl,2-(9Z)-octadecenoyl-sn-glycerol 3-phosphate + 4.2735 enzyme_PLDAGAT1819Z1819Z1819Z2 → 1-octadecanoyl-sn-glycerol 3-phosphate + Triacylglycerol (18:1(9Z)/18:1(9Z)/18:1(9Z)) + 4.2735 enzyme_PLDAGAT1819Z1819Z1819Z2_rev | cytosol | - | Cre02.g106400.t1.1 [Cre02.g106400] | -
phospholipid: diacylglycerol acyltransferase (16:0) | 1,2-Diacyl-sn-glycerol (1-octadecanoyl,2-(9Z)-octadecenoyl, 18:0/18:1(9Z)) + 1-(11Z)-octadecenoyl,2-hexadecanoyl-sn-glycerol 3-phosphate + 4.2735 enzyme_PLDAGAT1801819Z1601 → 1-octadec-11-enoyl-sn-glycerol 3-phosphate + Triacylglycerol (18:0/18:1(9Z)/16:0) + 4.2735 enzyme_PLDAGAT1801819Z1601_rev | cytosol | - | Cre02.g106400.t1.1 [Cre02.g106400] | -
phospholipid: diacylglycerol acyltransferase (16:0) | 1,2-Diacyl-sn-glycerol (1-octadecanoyl,2-(9Z)-octadecenoyl, 18:0/18:1(9Z)) + 1-(9Z)-octadecenoyl,2-hexadecanoyl-sn-glycerol 3-phosphate + 4.2735 enzyme_PLDAGAT1801819Z1602 → 1-octadec-9-enoyl-sn-glycerol 3-phosphate + Triacylglycerol (18:0/18:1(9Z)/16:0) + 4.2735 enzyme_PLDAGAT1801819Z1602_rev | cytosol | - | Cre02.g106400.t1.1 [Cre02.g106400] | -
phospholipid: diacylglycerol acyltransferase (18:1(11Z)) | 1,2-Diacyl-sn-glycerol (1-octadecanoyl,2-(9Z)-octadecenoyl, 18:0/18:1(9Z)) + 1-hexadecanoyl,2-(11Z)-octadecenoyl-sn-glycerol 3-phosphate + 4.2735 enzyme_PLDAGAT1801819Z18111Z1 → 1-hexadecanoyl-sn-glycerol 3-phosphate + Triacylglycerol (18:0/18:1(9Z)/18:1(11Z)) + 4.2735 enzyme_PLDAGAT1801819Z18111Z1_rev | cytosol | - | Cre02.g106400.t1.1 [Cre02.g106400] | -
phospholipid: diacylglycerol acyltransferase (18:1(11Z)) | 1,2-Diacyl-sn-glycerol (1-octadecanoyl,2-(9Z)-octadecenoyl, 18:0/18:1(9Z)) + 1-(11Z)-octadecenoyl,2-(11Z)-octadecenoyl-sn-glycerol 3-phosphate + 4.2735 enzyme_PLDAGAT1801819Z18111Z2 → 1-octadec-11-enoyl-sn-glycerol 3-phosphate + Triacylglycerol (18:0/18:1(9Z)/18:1(11Z)) + 4.2735 enzyme_PLDAGAT1801819Z18111Z2_rev | cytosol | - | Cre02.g106400.t1.1 [Cre02.g106400] | -
phospholipid: diacylglycerol acyltransferase (18:1(11Z)) | 1,2-Diacyl-sn-glycerol (1-octadecanoyl,2-(9Z)-octadecenoyl, 18:0/18:1(9Z)) + 1-(9Z)-octadecenoyl,2-(11Z)-octadecenoyl-sn-glycerol 3-phosphate + 4.2735 enzyme_PLDAGAT1801819Z18111Z3 → 1-octadec-9-enoyl-sn-glycerol 3-phosphate + Triacylglycerol (18:0/18:1(9Z)/18:1(11Z)) + 4.2735 enzyme_PLDAGAT1801819Z18111Z3_rev | cytosol | - | Cre02.g106400.t1.1 [Cre02.g106400] | -
phospholipid: diacylglycerol acyltransferase (18:1(11Z)) | 1,2-Diacyl-sn-glycerol (1,2-di-(9Z)-octadecenoyl, 18:1(9Z)/18:1(9Z)) + 1-(11Z)-octadecenoyl,2-(11Z)-octadecenoyl-sn-glycerol 3-phosphate + 4.2735 enzyme_PLDAGAT1819Z1819Z18111Z2 → 1-octadec-11-enoyl-sn-glycerol 3-phosphate + Triacylglycerol (18:1(9Z)/18:1(9Z)/18:1(11Z)) + 4.2735 enzyme_PLDAGAT1819Z1819Z18111Z2_rev | cytosol | - | Cre02.g106400.t1.1 [Cre02.g106400] | -
phospholipid: diacylglycerol acyltransferase (18:1(11Z)) | 1,2-Diacyl-sn-glycerol (1,2-di-(9Z)-octadecenoyl, 18:1(9Z)/18:1(9Z)) + 1-(9Z)-octadecenoyl,2-(11Z)-octadecenoyl-sn-glycerol 3-phosphate + 4.2735 enzyme_PLDAGAT1819Z1819Z18111Z3 → 1-octadec-9-enoyl-sn-glycerol 3-phosphate + Triacylglycerol (18:1(9Z)/18:1(9Z)/18:1(11Z)) + 4.2735 enzyme_PLDAGAT1819Z1819Z18111Z3_rev | cytosol | - | Cre02.g106400.t1.1 [Cre02.g106400] | -
phospholipid: diacylglycerol acyltransferase (18:1(9Z)) | 1,2-Diacyl-sn-glycerol (1,2-di-(9Z)-octadecenoyl, 18:1(9Z)/18:1(9Z)) + 1-(11Z)-octadecenoyl,2-(9Z)-octadecenoyl-sn-glycerol 3-phosphate + 4.2735 enzyme_PLDAGAT1819Z1819Z1819Z3 → 1-octadec-11-enoyl-sn-glycerol 3-phosphate + Triacylglycerol (18:1(9Z)/18:1(9Z)/18:1(9Z)) + 4.2735 enzyme_PLDAGAT1819Z1819Z1819Z3_rev | cytosol | - | Cre02.g106400.t1.1 [Cre02.g106400] | -
phospholipid: diacylglycerol acyltransferase (18:1(11Z)) | 1,2-Diacyl-sn-glycerol (1,2-di-(11Z)-octadecenoyl, 18:1(11Z)/18:1(11Z)) + 1-(9Z)-octadecenoyl,2-(11Z)-octadecenoyl-sn-glycerol 3-phosphate + 4.2735 enzyme_PLDAGAT18111Z18111Z18111Z3 → 1-octadec-9-enoyl-sn-glycerol 3-phosphate + Triacylglycerol (18:1(11Z)/18:1(11Z)/18:1(11Z)) + 4.2735 enzyme_PLDAGAT18111Z18111Z18111Z3_rev | cytosol | - | Cre02.g106400.t1.1 [Cre02.g106400] | -
phospholipid: diacylglycerol acyltransferase (18:1(11Z)) | 1,2-Diacyl-sn-glycerol (1-(11Z)-octadecenoyl,2-(9Z)-octadecenoyl, 18:1(11Z)/18:1(9Z)) + 1-(9Z)-octadecenoyl,2-(11Z)-octadecenoyl-sn-glycerol 3-phosphate + 4.2735 enzyme_PLDAGAT18111Z1819Z18111Z3 → 1-octadec-9-enoyl-sn-glycerol 3-phosphate + Triacylglycerol (18:1(11Z)/18:1(9Z)/18:1(11Z)) + 4.2735 enzyme_PLDAGAT18111Z1819Z18111Z3_rev | cytosol | - | Cre02.g106400.t1.1 [Cre02.g106400] | -
phospholipid: diacylglycerol acyltransferase (18:1(11Z)) | 1,2-Diacyl-sn-glycerol (1-(9Z)-octadecenoyl,2-(11Z)-octadecenoyl, 18:1(9Z)/18:1(11Z)) + 1-(9Z)-octadecenoyl,2-(11Z)-octadecenoyl-sn-glycerol 3-phosphate + 4.2735 enzyme_PLDAGAT1819Z18111Z18111Z3 → 1-octadec-9-enoyl-sn-glycerol 3-phosphate + Triacylglycerol (18:1(9Z)/18:1(11Z)/18:1(11Z)) + 4.2735 enzyme_PLDAGAT1819Z18111Z18111Z3_rev | cytosol | - | Cre02.g106400.t1.1 [Cre02.g106400] | -
phospholipid: diacylglycerol acyltransferase (16:0) | 1,2-Diacyl-sn-glycerol (1,2-di-(11Z)-octadecenoyl, 18:1(11Z)/18:1(11Z)) + 1-(9Z)-octadecenoyl,2-hexadecanoyl-sn-glycerol 3-phosphate + 4.2735 enzyme_PLDAGAT18111Z18111Z1602 → 1-octadec-9-enoyl-sn-glycerol 3-phosphate + Triacylglycerol (18:1(11Z)/18:1(11Z)/16:0) + 4.2735 enzyme_PLDAGAT18111Z18111Z1602_rev | cytosol | - | Cre02.g106400.t1.1 [Cre02.g106400] | -
phospholipid: diacylglycerol acyltransferase (16:0) | 1,2-Diacyl-sn-glycerol (1-(11Z)-octadecenoyl,2-(9Z)-octadecenoyl, 18:1(11Z)/18:1(9Z)) + 1-(9Z)-octadecenoyl,2-hexadecanoyl-sn-glycerol 3-phosphate + 4.2735 enzyme_PLDAGAT18111Z1819Z1602 → 1-octadec-9-enoyl-sn-glycerol 3-phosphate + Triacylglycerol (18:1(11Z)/18:1(9Z)/16:0) + 4.2735 enzyme_PLDAGAT18111Z1819Z1602_rev | cytosol | - | Cre02.g106400.t1.1 [Cre02.g106400] | -
phospholipid: diacylglycerol acyltransferase (18:1(11Z)) | 1,2-Diacyl-sn-glycerol (1-(9Z)-octadecenoyl,2-(11Z)-octadecenoyl, 18:1(9Z)/18:1(11Z)) + 1-hexadecanoyl,2-(11Z)-octadecenoyl-sn-glycerol 3-phosphate + 4.2735 enzyme_PLDAGAT1819Z18111Z18111Z1 → 1-hexadecanoyl-sn-glycerol 3-phosphate + Triacylglycerol (18:1(9Z)/18:1(11Z)/18:1(11Z)) + 4.2735 enzyme_PLDAGAT1819Z18111Z18111Z1_rev | cytosol | - | Cre02.g106400.t1.1 [Cre02.g106400] | -
phospholipid: diacylglycerol acyltransferase (18:1(11Z)) | 1,2-Diacyl-sn-glycerol (1-(9Z)-octadecenoyl,2-(11Z)-octadecenoyl, 18:1(9Z)/18:1(11Z)) + 1-(11Z)-octadecenoyl,2-(11Z)-octadecenoyl-sn-glycerol 3-phosphate + 4.2735 enzyme_PLDAGAT1819Z18111Z18111Z2 → 1-octadec-11-enoyl-sn-glycerol 3-phosphate + Triacylglycerol (18:1(9Z)/18:1(11Z)/18:1(11Z)) + 4.2735 enzyme_PLDAGAT1819Z18111Z18111Z2_rev | cytosol | - | Cre02.g106400.t1.1 [Cre02.g106400] | -
phospholipid: diacylglycerol acyltransferase (16:0) | 1,2-Diacyl-sn-glycerol (1-(11Z)-octadecenoyl,2-(9Z)-octadecenoyl, 18:1(11Z)/18:1(9Z)) + 1-(11Z)-octadecenoyl,2-hexadecanoyl-sn-glycerol 3-phosphate + 4.2735 enzyme_PLDAGAT18111Z1819Z1601 → 1-octadec-11-enoyl-sn-glycerol 3-phosphate + Triacylglycerol (18:1(11Z)/18:1(9Z)/16:0) + 4.2735 enzyme_PLDAGAT18111Z1819Z1601_rev | cytosol | - | Cre02.g106400.t1.1 [Cre02.g106400] | -
phospholipid: diacylglycerol acyltransferase (18:1(11Z)) | 1,2-Diacyl-sn-glycerol (1-(11Z)-octadecenoyl,2-(9Z)-octadecenoyl, 18:1(11Z)/18:1(9Z)) + 1-hexadecanoyl,2-(11Z)-octadecenoyl-sn-glycerol 3-phosphate + 4.2735 enzyme_PLDAGAT18111Z1819Z18111Z1 → 1-hexadecanoyl-sn-glycerol 3-phosphate + Triacylglycerol (18:1(11Z)/18:1(9Z)/18:1(11Z)) + 4.2735 enzyme_PLDAGAT18111Z1819Z18111Z1_rev | cytosol | - | Cre02.g106400.t1.1 [Cre02.g106400] | -
phospholipid: diacylglycerol acyltransferase (18:1(11Z)) | 1,2-Diacyl-sn-glycerol (1-(11Z)-octadecenoyl,2-(9Z)-octadecenoyl, 18:1(11Z)/18:1(9Z)) + 1-(11Z)-octadecenoyl,2-(11Z)-octadecenoyl-sn-glycerol 3-phosphate + 4.2735 enzyme_PLDAGAT18111Z1819Z18111Z2 → 1-octadec-11-enoyl-sn-glycerol 3-phosphate + Triacylglycerol (18:1(11Z)/18:1(9Z)/18:1(11Z)) + 4.2735 enzyme_PLDAGAT18111Z1819Z18111Z2_rev | cytosol | - | Cre02.g106400.t1.1 [Cre02.g106400] | -
phospholipid: diacylglycerol acyltransferase (18:1(11Z)) | 1,2-Diacyl-sn-glycerol (1,2-di-(11Z)-octadecenoyl, 18:1(11Z)/18:1(11Z)) + 1-(11Z)-octadecenoyl,2-(11Z)-octadecenoyl-sn-glycerol 3-phosphate + 4.2735 enzyme_PLDAGAT18111Z18111Z18111Z2 → 1-octadec-11-enoyl-sn-glycerol 3-phosphate + Triacylglycerol (18:1(11Z)/18:1(11Z)/18:1(11Z)) + 4.2735 enzyme_PLDAGAT18111Z18111Z18111Z2_rev | cytosol | - | Cre02.g106400.t1.1 [Cre02.g106400] | -
phospholipid: diacylglycerol acyltransferase (18:1(11Z)) | 1,2-Diacyl-sn-glycerol (1,2-di-(11Z)-octadecenoyl, 18:1(11Z)/18:1(11Z)) + 1-hexadecanoyl,2-(11Z)-octadecenoyl-sn-glycerol 3-phosphate + 4.2735 enzyme_PLDAGAT18111Z18111Z18111Z1 → 1-hexadecanoyl-sn-glycerol 3-phosphate + Triacylglycerol (18:1(11Z)/18:1(11Z)/18:1(11Z)) + 4.2735 enzyme_PLDAGAT18111Z18111Z18111Z1_rev | cytosol | - | Cre02.g106400.t1.1 [Cre02.g106400] | -
glycerol-3-phosphate: acyl-coa acyltransferase (18:0) | Glycerol 3-phosphate + octadecanoyl-coa + 4.2735 enzyme_G3PAT180 → 1-octadecanoyl-sn-glycerol 3-phosphate + CoA + 4.2735 enzyme_G3PAT180_rev | cytosol | 2.3.1.15 | Cre06.g273250.t1.2 [Cre06.g273250] | -
glycerol-3-phosphate: acyl-coa acyltransferase (18:1(9Z)) | Glycerol 3-phosphate + (9Z)-octadecenoyl-coa + 4.2735 enzyme_G3PAT1819Z → 1-octadec-9-enoyl-sn-glycerol 3-phosphate + CoA + 4.2735 enzyme_G3PAT1819Z_rev | cytosol | - | Cre06.g273250.t1.2 [Cre06.g273250] | -
glycerol-3-phosphate: acyl-coa acyltransferase (18:1(11Z)) | Glycerol 3-phosphate + (11Z)-octadecenoyl-coa + 4.2735 enzyme_G3PAT181 → 1-octadec-11-enoyl-sn-glycerol 3-phosphate + CoA + 4.2735 enzyme_G3PAT181_rev | cytosol | 2.3.1.15 | Cre06.g273250.t1.2 [Cre06.g273250] | -
diacylglycerol kinase (16:0/18:1(11Z)) | 1,2-Diacyl-sn-glycerol (1-hexadecanoyl,2-(11Z)-octadecenoyl, 16:0/18:1(11Z)) + ATP + 4.2735 enzyme_DAGK16018111Z → ADP + H+ + 1-hexadecanoyl,2-(11Z)-octadecenoyl-sn-glycerol 3-phosphate + 4.2735 enzyme_DAGK16018111Z_rev | cytosol | - | Cre07.g312400.t1.1 [Cre07.g312400] or Cre07.g325550.t1.1 [Cre07.g325550] | -
phospholipid: diacylglycerol acyltransferase (18:1(11Z)) | 1,2-Diacyl-sn-glycerol (1-hexadecanoyl,2-(11Z)-octadecenoyl, 16:0/18:1(11Z)) + 1-hexadecanoyl,2-(11Z)-octadecenoyl-sn-glycerol 3-phosphate + 4.2735 enzyme_PLDAGAT16018111Z18111Z1 → 1-hexadecanoyl-sn-glycerol 3-phosphate + Triacylglycerol (16:0/18:1(11Z)/18:1(11Z)) + 4.2735 enzyme_PLDAGAT16018111Z18111Z1_rev | cytosol | - | Cre02.g106400.t1.1 [Cre02.g106400] | -
oleate desaturase (18:0/18:2(9Z,12Z)) | 2 NADH + O2 + phosphatidylethanolamine (18:0/18:1(9Z)) + 4.2735 enzyme_PEDS1801829Z12Z → 2 H2O + 2 NAD+ + phosphatidylethanolamine (18:0/18:2(9Z,12Z)) + 4.2735 enzyme_PEDS1801829Z12Z_rev | cytosol | - | Cre13.g590500.t1.1 [Cre13.g590500] or Cre17.g711150.t1.2 [Cre17.g711150] | -
delta5 desaturase (18:0/18:3(5Z,9Z,12Z)) | 2 NADH + O2 + phosphatidylethanolamine (18:0/18:2(9Z,12Z)) + 4.2735 enzyme_PED5DS1801835Z9Z12Z → 2 H2O + 2 NAD+ + phosphatidylethanolamine (18:0/18:3(5Z,9Z,12Z)) + 4.2735 enzyme_PED5DS1801835Z9Z12Z_rev | cytosol | - | Cre10.g453600.t1.2 [Cre10.g453600] or Cre13.g590500.t1.1 [Cre13.g590500] or Cre17.g711150.t1.2 [Cre17.g711150] | -
linoleate desaturase (18:0/18:4(5Z,9Z,12Z,15Z)) | 2 NADH + O2 + phosphatidylethanolamine (18:0/18:3(5Z,9Z,12Z)) + 4.2735 enzyme_PEDS1801845Z9Z12Z15Z → 2 H2O + 2 NAD+ + phosphatidylethanolamine (18:0/18:4(5Z,9Z,12Z,15Z)) + 4.2735 enzyme_PEDS1801845Z9Z12Z15Z_rev | cytosol | - | Cre01.g037600.t1.1 [Cre01.g037600] or Cre01.g037650.t1.2 [Cre01.g037650] or Cre01.g037700.t1.2 [Cre01.g037700] or Cre13.g590500.t1.1 [Cre13.g590500] or Cre17.g711150.t1.2 [Cre17.g711150] | -
oleate desaturase (18:1(11Z)/18:2(9Z,12Z)) (PE) | 2 NADH + O2 + phosphatidylethanolamine (18:1(11Z)/18:1(9Z)) + 4.2735 enzyme_PEDS18111Z1829Z12Z → 2 H2O + 2 NAD+ + phosphatidylethanolamine (18:1(11Z)/18:2(9Z,12Z)) + 4.2735 enzyme_PEDS18111Z1829Z12Z_rev | cytosol | - | Cre13.g590500.t1.1 [Cre13.g590500] or Cre17.g711150.t1.2 [Cre17.g711150] | -
delta5 desaturase (18:1(11Z)/18:3(5Z,9Z,12Z)) (PE) | 2 NADH + O2 + phosphatidylethanolamine (18:1(11Z)/18:2(9Z,12Z)) + 4.2735 enzyme_PED5DS18111Z1835Z9Z12Z → 2 H2O + 2 NAD+ + phosphatidylethanolamine (18:1(11Z)/18:3(5Z,9Z,12Z)) + 4.2735 enzyme_PED5DS18111Z1835Z9Z12Z_rev | cytosol | - | Cre10.g453600.t1.2 [Cre10.g453600] or Cre13.g590500.t1.1 [Cre13.g590500] or Cre17.g711150.t1.2 [Cre17.g711150] | -
linoleate desaturase (18:1(11Z)/18:4(5Z,9Z,12Z,15Z)) (PE) | 2 NADH + O2 + phosphatidylethanolamine (18:1(11Z)/18:3(5Z,9Z,12Z)) + 4.2735 enzyme_PEDS18111Z1845Z9Z12Z15Z → 2 H2O + 2 NAD+ + phosphatidylethanolamine (18:1(11Z)/18:4(5Z,9Z,12Z,15Z)) + 4.2735 enzyme_PEDS18111Z1845Z9Z12Z15Z_rev | cytosol | - | Cre01.g037600.t1.1 [Cre01.g037600] or Cre01.g037650.t1.2 [Cre01.g037650] or Cre01.g037700.t1.2 [Cre01.g037700] or Cre13.g590500.t1.1 [Cre13.g590500] or Cre17.g711150.t1.2 [Cre17.g711150] | -
oleate desaturase (18:1(9Z)/18:2(9Z,12Z)) (PE) | 2 NADH + O2 + phosphatidylethanolamine (18:1(9Z)/18:1(9Z)) + 4.2735 enzyme_PEDS1819Z1829Z12Z → 2 H2O + 2 NAD+ + phosphatidylethanolamine (18:1(9Z)/18:2(9Z,12Z)) + 4.2735 enzyme_PEDS1819Z1829Z12Z_rev | cytosol | - | Cre13.g590500.t1.1 [Cre13.g590500] or Cre17.g711150.t1.2 [Cre17.g711150] | -
delta5 desaturase (18:1(9Z)/18:3(5Z,9Z,12Z)) (PE) | 2 NADH + O2 + phosphatidylethanolamine (18:1(9Z)/18:2(9Z,12Z)) + 4.2735 enzyme_PED5DS1819Z1835Z9Z12Z → 2 H2O + 2 NAD+ + phosphatidylethanolamine (18:1(9Z)/18:3(5Z,9Z,12Z)) + 4.2735 enzyme_PED5DS1819Z1835Z9Z12Z_rev | cytosol | - | Cre10.g453600.t1.2 [Cre10.g453600] or Cre13.g590500.t1.1 [Cre13.g590500] or Cre17.g711150.t1.2 [Cre17.g711150] | -
linoleate desaturase (18:1(9Z)/18:4(5Z,9Z,12Z,15Z)) (PE) | 2 NADH + O2 + phosphatidylethanolamine (18:1(9Z)/18:3(5Z,9Z,12Z)) + 4.2735 enzyme_PEDS1819Z1845Z9Z12Z15Z → 2 H2O + 2 NAD+ + phosphatidylethanolamine (18:1(9Z)/18:4(5Z,9Z,12Z,15Z)) + 4.2735 enzyme_PEDS1819Z1845Z9Z12Z15Z_rev | cytosol | - | Cre01.g037600.t1.1 [Cre01.g037600] or Cre01.g037650.t1.2 [Cre01.g037650] or Cre01.g037700.t1.2 [Cre01.g037700] or Cre13.g590500.t1.1 [Cre13.g590500] or Cre17.g711150.t1.2 [Cre17.g711150] | -
oleate desaturase (18:2(9Z,12Z)/18:3(5Z,9Z,12Z)) (PE) | 2 NADH + O2 + phosphatidylethanolamine (18:1(9Z)/18:3(5Z,9Z,12Z)) + 4.2735 enzyme_PEDS1829Z12Z1835Z9Z12Z → 2 H2O + 2 NAD+ + phosphatidylethanolamine (18:2(9Z,12Z)/18:3(5Z,9Z,12Z)) + 4.2735 enzyme_PEDS1829Z12Z1835Z9Z12Z_rev | cytosol | - | Cre13.g590500.t1.1 [Cre13.g590500] or Cre17.g711150.t1.2 [Cre17.g711150] | -
sulfolipid 2'-O-acyltransferase (2'-18:3(5,9,12,15)/18:1(11Z)/16:0) | coniferonyl-coa + Sulfoquinovosyldiacylglycerol (1-(11Z)-octadecenoyl,2-hexadecanoyl, 18:1(11Z)/16:0) → 2'-O-all-cis-5,9,12,15-octadecatetraenoyl-sulfoquinovosyldiacylglycerol (2'-18:4(5,9,12,15)/18:1(11Z)/16:0) + CoA | cytosol | - | - | -
sulfolipid 2'-O-acyltransferase (2'-18:4(5,9,12,15)/18:1(9Z)/16:0) | coniferonyl-coa + Sulfoquinovosyldiacylglycerol (1-(9Z)-octadecenoyl,2-hexadecanoyl, 18:1(9Z)/16:0) → 2'-O-all-cis-5,9,12,15-octadecatetraenoyl-sulfoquinovosyldiacylglycerol (2'-18:4(5,9,12,15)/18:1(9Z)/16:0) + CoA | cytosol | - | - | -
oleate desaturase (2'-18:4(5Z,9Z,12Z,15Z)/18:2(9Z,12Z)/16:0) | 2'-O-all-cis-5,9,12,15-octadecatetraenoyl-sulfoquinovosyldiacylglycerol (2'-18:4(5,9,12,15)/18:1(9Z)/16:0) + 2 NADH + O2 + 4.2735 enzyme_ASQDCADS1829Z12Z160 → 2'-O-all-cis-5,9,12,15-octadecatetraenoyl-sulfoquinovosyldiacylglycerol (2'-18:4(5,9,12,15)/18:2(9Z,12Z)/16:0) + 2 H2O + 2 NAD+ + 4.2735 enzyme_ASQDCADS1829Z12Z160_rev | cytosol | - | Cre13.g590500.t1.1 [Cre13.g590500] or Cre17.g711150.t1.2 [Cre17.g711150] or Cre06.g288650.t1.2 [Cre06.g288650] | -
linoleate desaturase (2'-18:4(5Z,9Z,12Z,15Z)/18:3(9Z,12Z,15Z)/16:0) | 2'-O-all-cis-5,9,12,15-octadecatetraenoyl-sulfoquinovosyldiacylglycerol (2'-18:4(5,9,12,15)/18:2(9Z,12Z)/16:0) + 2 NADH + O2 + 4.2735 enzyme_ASQDCADS1839Z12Z15Z160 → 2'-O-all-cis-5,9,12,15-octadecatetraenoyl-sulfoquinovosyldiacylglycerol (2'-18:4(5,9,12,15)/18:3(9Z,12Z,15Z)/16:0) + 2 H2O + 2 NAD+ + 4.2735 enzyme_ASQDCADS1839Z12Z15Z160_rev | cytosol | - | Cre01.g037600.t1.1 [Cre01.g037600] or Cre01.g037650.t1.2 [Cre01.g037650] or Cre01.g037700.t1.2 [Cre01.g037700] or Cre13.g590500.t1.1 [Cre13.g590500] or Cre17.g711150.t1.2 [Cre17.g711150] or Cre06.g288650.t1.2 [Cre06.g288650] | -
sulfolipid 2'-O-acyltransferase (2'-18:3(5,9,12)/18:1(11Z)/16:0) | pinolenyl-coa + Sulfoquinovosyldiacylglycerol (1-(11Z)-octadecenoyl,2-hexadecanoyl, 18:1(11Z)/16:0) → 2'-O-all-cis-5,9,12-octadecatrienoyl-sulfoquinovosyldiacylglycerol (2'-18:3(5,9,12)/18:1(11Z)/16:0) + CoA | cytosol | - | - | -
sulfolipid 2'-O-acyltransferase (2'-18:3(5,9,12)/18:1(9Z)/16:0) | pinolenyl-coa + Sulfoquinovosyldiacylglycerol (1-(9Z)-octadecenoyl,2-hexadecanoyl, 18:1(9Z)/16:0) → 2'-O-all-cis-5,9,12-octadecatrienoyl-sulfoquinovosyldiacylglycerol (2'-18:3(5,9,12)/18:1(9Z)/16:0) + CoA | cytosol | - | - | -
oleate desaturase (2'-18:3(5Z,9Z,12Z)/18:2(9Z,12Z)/16:0) | 2'-O-all-cis-5,9,12-octadecatrienoyl-sulfoquinovosyldiacylglycerol (2'-18:3(5,9,12)/18:1(9Z)/16:0) + 2 NADH + O2 + 4.2735 enzyme_ASQDPADS1829Z12Z160 → 2'-O-all-cis-5,9,12-octadecatrienoyl-sulfoquinovosyldiacylglycerol (2'-18:3(5,9,12)/18:2(9Z,12Z)/16:0) + 2 H2O + 2 NAD+ + 4.2735 enzyme_ASQDPADS1829Z12Z160_rev | cytosol | - | Cre13.g590500.t1.1 [Cre13.g590500] or Cre17.g711150.t1.2 [Cre17.g711150] or Cre06.g288650.t1.2 [Cre06.g288650] | -
linoleate desaturase (2'-18:3(5Z,9Z,12Z)/18:3(9Z,12Z,15Z)/16:0) | 2'-O-all-cis-5,9,12-octadecatrienoyl-sulfoquinovosyldiacylglycerol (2'-18:3(5,9,12)/18:2(9Z,12Z)/16:0) + 2 NADH + O2 + 4.2735 enzyme_ASQDPADS1839Z12Z15Z160 → 2'-O-all-cis-5,9,12-octadecatrienoyl-sulfoquinovosyldiacylglycerol (2'-18:3(5,9,12)/18:3(9Z,12Z,15Z)/16:0) + 2 H2O + 2 NAD+ + 4.2735 enzyme_ASQDPADS1839Z12Z15Z160_rev | cytosol | - | Cre01.g037600.t1.1 [Cre01.g037600] or Cre01.g037650.t1.2 [Cre01.g037650] or Cre01.g037700.t1.2 [Cre01.g037700] or Cre13.g590500.t1.1 [Cre13.g590500] or Cre17.g711150.t1.2 [Cre17.g711150] or Cre06.g288650.t1.2 [Cre06.g288650] | -

Subsystem: Glycerolipid metabolism